Cardiolipin Biosynthesis CL(i-13:0/i-15:0/a-17:0/i-24:0) (SMP0057932, PW058857)

Organism: Homo sapiens
Category: Disease

Reactions:
1. NADH + Dihydroxyacetone phosphate + Hydrogen Ion => NAD + Glycerol 3-phosphate; catalyst: Glycerol-3-phosphate dehydrogenase [NAD(+)], cytoplasmic (GPD1)
2. Isotridecanoyl-CoA + Glycerol 3-phosphate => Coenzyme A + LPA(i-13:0/0:0); catalyst: Glycerol-3-phosphate acyltransferase 1, mitochondrial (GPAM)
3. LPA(i-13:0/0:0) + Isopentadecanoyl-CoA => Coenzyme A + PA(i-13:0/i-15:0); catalyst: 1-acyl-sn-glycerol-3-phosphate acyltransferase epsilon (AGPAT5)
4. PA(i-13:0/i-15:0) + Cytidine triphosphate => CDP-DG(i-13:0/i-15:0) + Pyrophosphate; catalyst: Phosphatidate cytidylyltransferase 2 (CDS2); EC 2.7.7.41
5. CDP-DG(i-13:0/i-15:0) + Glycerol 3-phosphate => Cytidine monophosphate + PGP(i-13:0/i-15:0); catalyst: CDP-diacylglycerol--glycerol-3-phosphate 3-phosphatidyltransferase, mitochondrial (PGS1); EC 2.7.8.5
6. Water + PGP(i-13:0/i-15:0) => PG(i-13:0/i-15:0) + Phosphate; catalyst: Phosphatidylglycerophosphatase and protein-tyrosine phosphatase 1 (PTPMT1)
7. PG(i-13:0/i-15:0) + CDP-DG(a-17:0/i-24:0) => Cytidine monophosphate + CL(i-13:0/i-15:0/a-17:0/i-24:0); catalyst: Cardiolipin synthase (CRLS1)

Linked pathways:
Glycolysis via Dihydroxyacetone phosphate

Proteins:
Phosphatidate cytidylyltransferase 2 (CDS2, O95674); Cardiolipin synthase (CRLS1, Q9UJA2); CDP-diacylglycerol--glycerol-3-phosphate 3-phosphatidyltransferase, mitochondrial (PGS1, Q32NB8); Glycerol-3-phosphate acyltransferase 1, mitochondrial (GPAM, Q9HCL2); Glycerol-3-phosphate dehydrogenase [NAD(+)], cytoplasmic (GPD1, P21695); Phosphatidylglycerophosphatase and protein-tyrosine phosphatase 1 (PTPMT1, Q8WUK0); 1-acyl-sn-glycerol-3-phosphate acyltransferase epsilon (AGPAT5, Q9NUQ2)

Metabolites:
CDP-DG(a-17:0/i-24:0); CDP-DG(i-13:0/i-15:0); CL(i-13:0/i-15:0/a-17:0/i-24:0); Coenzyme A; Cytidine monophosphate; Cytidine triphosphate; Dihydroxyacetone phosphate; Glycerol 3-phosphate; Hydrogen Ion; Isopentadecanoyl-CoA; Isotridecanoyl-CoA; LPA(i-13:0/0:0); NAD; NADH; PA(i-13:0/i-15:0); PG(i-13:0/i-15:0); PGP(i-13:0/i-15:0); Phosphate; Pyrophosphate; Water

Description:
Cardiolipin (CL) is an important component of the inner mitochondrial membrane where it constitutes about 20% of the total lipid composition. It is essential for the optimal function of numerous enzymes that are involved in mitochondrial energy metabolism. (Wikipedia) Cardiolipin biosynthesis occurs mainly in the mitochondria, but there also exists an alternative synthesis route for CDP-diacylglycerol that takes place in the endoplasmic reticulum. This second route may supplement this pathway. All membrane-localized enzymes are coloured dark green in the image. First, dihydroxyacetone phosphate (or glycerone phosphate) from glycolysis is used by the cytosolic enzyme glycerol-3-phosphate dehydrogenase [NAD(+)] to synthesize sn-glycerol 3-phosphate. Second, the mitochondrial outer membrane enzyme glycerol-3-phosphate acyltransferase esterifies an acyl-group to the sn-1 position of sn-glycerol 3-phosphate to form 1-acyl-sn-glycerol 3-phosphate (lysophosphatidic acid or LPA). Third, the enzyme 1-acyl-sn-glycerol-3-phosphate acyltransferase converts LPA into phosphatidic acid (PA or 1,2-diacyl-sn-glycerol 3-phosphate) by esterifying an acyl-group to the sn-2 position of the glycerol backbone. PA is then transferred to the inner mitochondrial membrane to continue cardiolipin synthesis. Fourth, magnesium-dependent phosphatidate cytidylyltransferase catalyzes the conversion of PA into CDP-diacylglycerol. Fifth, CDP-diacylglycerol--glycerol-3-phosphate 3-phosphatidyltransferase synthesizes phosphatidylglycerophosphate (PGP). Sixth, phosphatidylglycerophosphatase and protein-tyrosine phosphatase dephosphorylates PGP to form phosphatidylglycerol (PG). Last, cardiolipin synthase catalyzes the synthesis of cardiolipin by transferring a phosphatidyl group from a second CDP-diacylglycerol to PG. It requires a divalent metal cation cofactor. Newly synthesized cardiolipins undergo remodeling, a process carried out by the enzyme tafazzin. A mutated tafazzin gene disrupts this post-synthetic remodeling and causes Barth syndrome (BTHS), an X-linked human disease (PMID: 16973164). BTHS patients seem to lack acyl specificity and consequently, many potential cardiolipin species can exist (PMID: 16226238).

References:
PMID 16678169, PMID 21173190, PMID 22409430, PMID 18238778, PMID 16460752, PMID 24549054, PMID 7772607, PMID 14702039, PMID 17974005